Lreu_DSM200016 (Lactobacillus_reuteri_MM41A_GEM): Transport
Organism: Limosilactobacillus reuteri
111 reactions and 205 genes.
The model file names no subsystems; reactions are grouped by the subsystem or pathway that their identifiers have in BiGG, VMH, KEGG or MetaCyc, so a group may be only a fragment of its pathway.

1. 2 hydroxy 3 methylbutanoate transport (2H3MBt)
   2 hydroxy 3 methyl butanoate [cytosol] + H+ [cytosol] => 2 hydroxy 3 methyl butanoate [extracellular space] + H+ [extracellular space]

2. 2 hydroxy 3 methylpentanoate transport (2H3MPt)
   2 hydroxy 3 methyl pentanoate [cytosol] + H+ [cytosol] => 2 hydroxy 3 methyl pentanoate [extracellular space] + H+ [extracellular space]

3. L 2 hydroxycaproate transport (2HXICt)
   L 2 hydroxyisocaproate [cytosol] + H+ [cytosol] <=> L 2 hydroxyisocaproate [extracellular space] + H+ [extracellular space]

4. 3 methylbutanal transport (3MBALt)
   3 methylbutanal [cytosol] <=> 3 methylbutanal [extracellular space]

5. 3 methylbutanoic acid transport H symport (3MBAt6)
   3 methylbutanoic acid [cytosol] + H+ [cytosol] <=> 3 methylbutanoic acid [extracellular space] + H+ [extracellular space]

6. N acetylgalactosamine PTS (ACGALpts)
   N Acetyl D galactosamine [extracellular space] + Phosphoenolpyruvate [cytosol] => N Acetyl D galactosamine 6 phosphate C8H16NO9P [cytosol] + Pyruvate [cytosol]
   Genes: (lp_2647_missing and lp_2648_missing and lp_2649_missing and lp_2650_missing) and LREU_RS06995 and LREU_RS02400

7. N-Acetyl-D-glucosamine transport via PEP:Pyr PTS (ACGApts)
   N-Acetyl-D-glucosamine [extracellular space] + Phosphoenolpyruvate [cytosol] => N-Acetyl-D-glucosamine 6-phosphate [cytosol] + Pyruvate [cytosol]
   Genes: (lp_2531_missing and LREU_RS06995 and LREU_RS02400) or (lp_2969_missing and LREU_RS06995 and LREU_RS02400)

8. R acetoin diffusion (ACTNdiff)
   R Acetoin [extracellular space] <=> R Acetoin [cytosol]

9. 2 Aminoethyl phosphonate AEP transport via ABC system (AEPabc)
   2 Aminoethyl phosphonate [extracellular space] + ATP [cytosol] + H2O [cytosol] => 2 Aminoethyl phosphonate [cytosol] + ADP [cytosol] + H+ [cytosol] + Phosphate [cytosol]
   Genes: (LLMG_RS01620_missing and LLMG_RS01625_missing and LLMG_RS01635_missing) or (LLMG_RS01620_missing and LLMG_RS01625_missing and LLMG_RS01630_missing)

10. apolipoprotein N acyl transferase (APAT)
   Acetyl-CoA [cytosol] + H2O [cytosol] + 2,3,4,5-Tetrahydrodipicolinate [cytosol] <=> N Acetyl L 2 amino 6 oxopimelate [default] + CoA [cytosol]
   Genes: LREU_RS03320

11. L-arabinose transport via proton symport (ARBt2)
   L-Arabinose [default] + H+ [extracellular space] <=> L-Arabinose [cytosol] + H+ [cytosol]
   Genes: LREU_RS02505

12. L asparagine reversible transport via proton symport (ASNt2r)
   L-Asparagine [extracellular space] + H+ [extracellular space] => L-Asparagine [cytosol] + H+ [cytosol]

13. L aspartate reversible transport via proton symport (ASPt2r)
   L-Aspartate [extracellular space] + H+ [extracellular space] => L-Aspartate [cytosol] + H+ [cytosol]

14. ATP synthase three protons for one ATP (ATPS3r)
   ADP [cytosol] + 3 H+ [extracellular space] + Phosphate [cytosol] <=> ATP [cytosol] + H2O [cytosol] + 2 H+ [cytosol]
   Genes: ((LREU_RS02420 and LLMG_RS09750_missing and LREU_RS02445 and LLMG_RS09730_missing and LREU_RS02450 and LREU_RS02440 and LLMG_RS09755_missing and LLMG_RS09765_missing) or (lp_2363_missing and LREU_RS02450 and LREU_RS02445 and LREU_RS02440 and LREU_RS02435 and lp_2368_missing and lp_2369_missing and LREU_RS02420)) or (LREU_RS02455 or LREU_RS02440 or LREU_RS02435 or LREU_RS02430 or LAR_RS02470_missing or LREU_RS02420 or LREU_RS02445 or LREU_RS02450)

15. R R  butanediol transport (BTDt_RR)
   (R,R)-2,3-Butanediol [cytosol] <=> R R 2 3 Butanediol [extracellular space]

16. Benzaldehyde transport (BZALt)
   Benzaldehyde [cytosol] <=> Benzaldehyde [extracellular space]

17. Methanethiol diffusion (CH4St)
   Methanethiol [extracellular space] <=> Methanethiol [cytosol]

18. Choline transport via ABC system (CHLabc)
   ATP [cytosol] + Choline [extracellular space] + H2O [cytosol] => ADP [cytosol] + Choline [cytosol] + H+ [cytosol] + Phosphate [cytosol]
   Genes: ((lp_0367_missing and lp_0368_missing) or (LREU_RS00955 and LREU_RS00950 and lp_1609_missing and lp_1610_missing)) or (LREU_RS00960 or LREU_RS00955 or LREU_RS00950)

19. choline transport in/out via proton symport (CHLt6)
   Choline [extracellular space] + H+ [extracellular space] <=> Choline [cytosol] + H+ [cytosol]
   Genes: LREU_RS00945

20. Citrate transport out via proton antiport (CITt3)
   Citrate [cytosol] + H+ [extracellular space] => Citrate [extracellular space] + H+ [cytosol] Closed in the default model.

21. cobalt transport in/out via permease (no H+) (COBALTt5)
   Co2+ [cytosol] <=> Co2+ [extracellular space]
   Genes: LREU_RS09510

22. D-cysteine transport via ABC system (CYSDabc)
   ATP [cytosol] + D-Cysteine [extracellular space] + H2O [cytosol] => ADP [cytosol] + D-Cysteine [cytosol] + H+ [cytosol] + Phosphate [cytosol]
   Genes: LREU_RS01550 and LREU_RS01555 and LREU_RS01545

23. L-cysteine transport via ABC system (CYSabc), EC 3.6.3.21
   ATP [cytosol] + L-Cysteine [extracellular space] + H2O [cytosol] => ADP [cytosol] + L-Cysteine [cytosol] + H+ [cytosol] + Phosphate [cytosol]
   Genes: LREU_RS01550 and LREU_RS01555 and LREU_RS01545

24. MoaDcysteine sulfur transferase (MOADCST)
   MPT synthase small subunit MoaD [default] + ATP [cytosol] + L-Cysteine [cytosol] + H2O [cytosol] => MPT synthase sulfurylated small subunit MoaD SH [default] + AMP [cytosol] + Diphosphate [cytosol] + L-Serine [cytosol]
   Genes: ((lp_1479_missing and lp_1496_missing and (LREU_RS02625 and LREU_RS02620)) or ((LREU_RS03275 and LREU_RS03270) and lp_1479_missing and lp_1496_missing)) or (LREU_RS02620 or LREU_RS03270 or LREU_RS04705 or LREU_RS02625)

25. L serine reversible transport via proton symport (SERt2r)
   H+ [extracellular space] + L-Serine [extracellular space] <=> H+ [cytosol] + L-Serine [cytosol]

26. L-serine transport out via proton antiport (SERt3)
   H+ [extracellular space] + L-Serine [cytosol] => H+ [cytosol] + L-Serine [extracellular space]
   Genes: LREU_RS07905 or LREU_RS08025 or LREU_RS07900

27. D-alanine transport via proton symport (DALAt2r)
   D-Alanine [extracellular space] + H+ [extracellular space] <=> D-Alanine [cytosol] + H+ [cytosol]
   Genes: LREU_RS06810 or LLMG_RS01930_missing

28. D alanine D lactate ligase reversible (ALALAC)
   D-Alanine [cytosol] + ATP [cytosol] + D-Lactate [cytosol] <=> ADP [cytosol] + D Alanyl D lactate [default] + Phosphate [cytosol]
   Genes: LREU_RS02495

29. D Alanine ribitol teichoic acid ligase (DARTAL)
   teichoic acid containing ribitol P [default] + 25 D-Alanine [cytosol] + 25 ATP [cytosol] => ribitol teichoic acid n25 with D Ala substitutions [default] + 25 ADP [cytosol] + 25 Phosphate [cytosol]
   Genes: (LREU_RS01290 and LREU_RS01285 and lp_2017_missing and LREU_RS01275) or (LREU_RS01290 and LREU_RS01285 and lp_1406_missing and LREU_RS01275)

30. Dihydroxyacetone transport via facilitated diffusion (DHAt)
   Dihydroxyacetone [default] <=> Dihydroxyacetone [cytosol]
   Genes: LREU_RS09130

31. Diacetyl diffusion (DIACTt)
   Diacetyl [cytosol] <=> Diacetyl [extracellular space]

32. deoxyribose transport in via proton symporter (DRIBt2)
   Deoxyribose [default] + H+ [extracellular space] => Deoxyribose [cytosol] + H+ [cytosol]
   Genes: LREU_RS02115

33. D-serine transport via proton symport (DSERt2)
   H+ [extracellular space] + D-Serine [extracellular space] <=> H+ [cytosol] + D-Serine [cytosol]
   Genes: LREU_RS06810 or LLMG_RS01930_missing

34. Iron (II) transport via ABC system (FE2abc)
   ATP [cytosol] + Fe2+ [extracellular space] + H2O [cytosol] => ADP [cytosol] + Fe2+ [cytosol] + H+ [cytosol] + Phosphate [cytosol]
   Genes: LREU_RS04685

35. Iron (III) transport via ABC system (FE3abc), EC 3.6.3.30
   ATP [cytosol] + Iron (Fe3+) [extracellular space] + H2O [cytosol] => ADP [cytosol] + Iron (Fe3+) [cytosol] + H+ [cytosol] + Phosphate [cytosol]
   Genes: LLMG_RS01795_missing and LLMG_RS01785_missing and LLMG_RS01790_missing and LLMG_RS01800_missing

36. Folate transport via proton simport (FOLt)
   Folate [extracellular space] + H+ [extracellular space] <=> Folate [cytosol] + H+ [cytosol]

37. Formate transport in via proton symport (FORt2)
   Formate [extracellular space] + H+ [extracellular space] <=> Formate [cytosol] + H+ [cytosol]

38. Galactitol transport via PEP:Pyr PTS (GALTpts)
   Galactitol [extracellular space] + Phosphoenolpyruvate [cytosol] => Galactitol 1-phosphate [cytosol] + Pyruvate [cytosol]
   Genes: ((lp_3599_missing and lp_3600_missing and lp_3601_missing) or (LREU_RS08725 and lp_3547_missing and lp_3548_missing)) and LREU_RS06995 and LREU_RS02400

39. D galactose transport in via proton symport (GALt2)
   D-Galactose [extracellular space] + H+ [extracellular space] => D-Galactose [cytosol] + H+ [cytosol]
   Genes: LREU_RS05705 or LREU_RS09210

40. D gluconate transport via proton symport (GLCNt2ir)
   D Gluconate [extracellular space] + H+ [extracellular space] <=> D Gluconate [cytosol] + H+ [cytosol]
   Genes: LREU_RS04250 or LREU_RS03360

41. D-glucose transport via PEP:Pyr PTS (GLCpts)
   D-Glucose [extracellular space] + Phosphoenolpyruvate [cytosol] => D-Glucose 6-phosphate [cytosol] + Pyruvate [cytosol]
   Genes: (LREU_RS06995 and (LLMG_RS03765_missing or LLMG_RS03760_missing or LLMG_RS03755_missing) and LREU_RS02400) or ((lp_2531_missing and LREU_RS06995 and LREU_RS02400) or ((lp_3520_missing and lp_3522_missing) and LREU_RS06995 and LREU_RS02400))

42. D-glucose transport in via proton symport (GLCt)
   D-Glucose [extracellular space] + H+ [extracellular space] => D-Glucose [cytosol] + H+ [cytosol]
   Genes: LREU_RS02115 or LREU_RS00165 or LREU_RS02175

43. L-glutamine transport via ABC system (GLNabc), EC 3.6.3.21
   ATP [cytosol] + L-Glutamine [extracellular space] + H2O [cytosol] => ADP [cytosol] + L-Glutamine [cytosol] + H+ [cytosol] + Phosphate [cytosol]
   Genes: (LREU_RS00500 and LREU_RS00505) or (LREU_RS02695 and LREU_RS02690 and LREU_RS02685) or (LREU_RS03900 and LREU_RS03905) or (LREU_RS07940 and LREU_RS07945 and LREU_RS07950 and LREU_RS07955)

44. Glucose lipoteichoic acid ligase (GLTAL_LPL)
   0.01 Lipoteichoic acid n16 Lactis specific [cytosol] + 25 UDPglucose [cytosol] => 0.01 Lipoteichoic acid n25 with glucose residues LRE specific [default] + 25 H+ [cytosol] + 25 UDP [cytosol]
   Genes: lp_2498_missing or LREU_RS00415 or lp_2844_missing or LREU_RS00410 or lp_1311_missing or lp_1299_missing

45. L-glutamate transport via ABC system (GLUabc), EC 3.6.3.21
   ATP [cytosol] + L-Glutamate [default] + H2O [cytosol] => ADP [cytosol] + L-Glutamate [cytosol] + H+ [cytosol] + Phosphate [cytosol]
   Genes: LLMG_RS09920_missing and LLMG_RS09915_missing

46. L glutamate transport in via proton symport (GLUt2r)
   L-Glutamate [default] + H+ [extracellular space] => L-Glutamate [cytosol] + H+ [cytosol]
   Genes: LREU_RS09225

47. Glycine betaine transport via ABC system (GLYBabc)
   ATP [cytosol] + Glycine betaine [extracellular space] + H2O [cytosol] => ADP [cytosol] + Glycine betaine [cytosol] + H+ [cytosol] + Phosphate [cytosol]
   Genes: (((LREU_RS00950 and LREU_RS00955) or (LLMG_RS05325_missing and LLMG_RS05330_missing)) or ((lp_0367_missing and lp_0368_missing) or (LREU_RS00955 and LREU_RS00950 and lp_1609_missing and lp_1610_missing))) or (LREU_RS00960 or LREU_RS00955 or LREU_RS00950)

48. betaine (glycine betaine) transport in/out via proton symport (GLYBt2r)
   Glycine betaine [extracellular space] + H+ [extracellular space] <=> Glycine betaine [cytosol] + H+ [cytosol]
   Genes: LREU_RS00945

49. Glycerol-3-phosphate : phosphate antiporter (GLYC3Pt6)
   Glycerol 3-phosphate [extracellular space] + Phosphate [cytosol] => Glycerol 3-phosphate [cytosol] + Phosphate [extracellular space]
   Genes: LLMG_RS02750_missing

50. Glucose ribitol teichoic acid ligase (GRTAL)
   teichoic acid containing ribitol P [default] + 25 UDPglucose [cytosol] => ribitol teichoic acid n25 with glucose substitutions [default] + 25 H+ [cytosol] + 25 UDP [cytosol]
   Genes: lp_1372_missing or LREU_RS07295 or lp_2989_missing

51. H2s transport (diffusion) (H2St1)
   Hydrogen sulfide [cytosol] <=> Hydrogen sulfide [extracellular space]

52. L-histidine transport via ABC system (HISabc), EC 3.6.3.21
   ATP [cytosol] + H2O [cytosol] + L-Histidine [extracellular space] => ADP [cytosol] + H+ [cytosol] + L-Histidine [cytosol] + Phosphate [cytosol]
   Genes: LREU_RS02685 or LREU_RS02690 or LREU_RS01975

53. L histidine reversible transport via proton symport (HISt2r)
   H+ [extracellular space] + L-Histidine [extracellular space] => H+ [cytosol] + L-Histidine [cytosol]

54. Hydroxymethylpyrimidine ABC transporter (HMPabc)
   4-Amino-5-hydroxymethyl-2-methylpyrimidine [extracellular space] + ATP [cytosol] + H2O [cytosol] => 4-Amino-5-hydroxymethyl-2-methylpyrimidine [cytosol] + ADP [cytosol] + H+ [cytosol] + Phosphate [cytosol]
   Genes: LREU_RS08675 and LREU_RS08680

55. L isoleucine reversible transport via proton symport (ILEt2r)
   H+ [extracellular space] + L-Isoleucine [extracellular space] <=> H+ [cytosol] + L-Isoleucine [cytosol]
   Genes: (LREU_RS00605 or lp_0399_missing or lp_2213_missing or LREU_RS09415) or (LREU_RS08775 or (LREU_RS09415 or LREU_RS00610 or LREU_RS00605))

56. Inosine transport in via proton symport (INSt2)
   H+ [extracellular space] + Inosine [extracellular space] <=> H+ [cytosol] + Inosine [cytosol]

57. potassium transport via ABC system (Kabc), EC 3.6.3.10, 3.6.3.12
   ATP [cytosol] + H2O [cytosol] + K+ [extracellular space] => ADP [cytosol] + H+ [cytosol] + K+ [cytosol] + Phosphate [cytosol]
   Genes: LREU_RS08170 or LREU_RS08165

58. L-leucine transport in via proton symport (LEUt2)
   H+ [extracellular space] + L-Leucine [extracellular space] => H+ [cytosol] + L-Leucine [cytosol]
   Genes: LREU_RS08775

59. L leucine reversible transport via proton symport (LEUt2r)
   H+ [extracellular space] + L-Leucine [extracellular space] <=> H+ [cytosol] + L-Leucine [cytosol]
   Genes: (LREU_RS00605 or lp_0399_missing or lp_2213_missing or LREU_RS09415) or (LREU_RS09415 or LREU_RS00610 or LREU_RS00605)

60. lysylphosphatidyl glycerol synthetase (LPGS_LRE)
   L-Lysine-tRNA (Lys) [cytosol] + 0.01 Phospatidylglycerol Lactis specific [cytosol] => 0.01 1 lysyl phosphatidyl glycerol LRE specific [default] + TRNA(Lys) [cytosol]
   Genes: LREU_RS08000

61. Maltose transport via ABC system (MALTabc), EC 3.6.3.19
   ATP [cytosol] + H2O [cytosol] + Maltose [default] => ADP [cytosol] + H+ [cytosol] + Maltose [cytosol] + Phosphate [cytosol]
   Genes: LLMG_RS03815_missing and LLMG_RS03810_missing and LLMG_RS03820_missing

62. L-malate reversible transport via proton symport (MALt2r)
   H+ [extracellular space] + L-Malate [default] <=> H+ [cytosol] + L-Malate [cytosol]
   Genes: LREU_RS09945 or lp_1119_missing or lp_0594_missing

63. D-mannose transport via PEP:Pyr PTS (MANpts)
   D-Mannose [extracellular space] + Phosphoenolpyruvate [cytosol] => D-Mannose 6-phosphate [cytosol] + Pyruvate [cytosol]
   Genes: (LREU_RS06995 and (LLMG_RS03765_missing or LLMG_RS03760_missing or LLMG_RS03755_missing) and LREU_RS02400) or (((lp_0576_missing and lp_0577_missing and lp_0586_missing and lp_0587_missing) or (lp_0575_missing and lp_0576_missing and lp_0577_missing)) and LREU_RS06995 and LREU_RS02400)

64. D-methionine transport via ABC system (METDabc)
   ATP [cytosol] + H2O [cytosol] + D-Methionine [extracellular space] => ADP [cytosol] + H+ [cytosol] + D-Methionine [cytosol] + Phosphate [cytosol]
   Genes: (LREU_RS00985 and LREU_RS00980 and LREU_RS00990) or (LREU_RS00985 and LREU_RS00980 and LLMG_RS01740_missing) or (LREU_RS00985 and LREU_RS00980 and LLMG_RS01730_missing) or (LREU_RS00985 and LREU_RS00980 and LLMG_RS01750_missing)

65. L-methionine transport via ABC system (METabc)
   ATP [cytosol] + H2O [cytosol] + L-Methionine [extracellular space] => ADP [cytosol] + H+ [cytosol] + L-Methionine [cytosol] + Phosphate [cytosol]
   Genes: (LREU_RS00985 and LREU_RS00980 and LLMG_RS01730_missing) or (LREU_RS00985 and LREU_RS00980 and LLMG_RS01740_missing) or (LREU_RS00985 and LREU_RS00980 and LREU_RS00990) or (LREU_RS00985 and LREU_RS00980 and LLMG_RS01750_missing)

66. magnesium transport in/out via permease (no H+) (MGt5)
   Mg [cytosol] <=> Mg [extracellular space]
   Genes: LREU_RS09510

67. Mannitol efflux via ABC system (MNLabc)
   ATP [cytosol] + H2O [cytosol] + D-Mannitol [cytosol] => ADP [cytosol] + H+ [cytosol] + D-Mannitol [extracellular space] + Phosphate [cytosol]
   Genes: LREU_RS09660 and LREU_RS09665

68. Mannitol transport via PEP:Pyr PTS (MNLpts)
   D-Mannitol [extracellular space] + Phosphoenolpyruvate [cytosol] => D-Mannitol 1-phosphate [cytosol] + Pyruvate [cytosol]
   Genes: (LREU_RS06995 and LLMG_RS00140_missing and LLMG_RS00150_missing and LREU_RS02400) or (((lp_0230_missing and lp_0232_missing) and LREU_RS06995 and LREU_RS02400) or (LREU_RS06995 and LREU_RS02400))

69. manganese transport via ABC system (MNabc), EC 3.6.3.35
   ATP [cytosol] + H2O [cytosol] + Mn2+ [extracellular space] => ADP [cytosol] + H+ [cytosol] + Mn2+ [cytosol] + Phosphate [cytosol]
   Genes: LREU_RS01120 and LREU_RS01110 and LREU_RS01115

70. manganese transport in/out via proton symport (MNt6)
   H+ [extracellular space] + Mn2+ [extracellular space] <=> H+ [cytosol] + Mn2+ [cytosol]
   Genes: LREU_RS08155 or LREU_RS09685

71. sodium transport in/out via proton antiport (one H+) (NAt7)
   H+ [extracellular space] + Sodium [cytosol] <=> H+ [cytosol] + Sodium [extracellular space]
   Genes: LREU_RS08695 or LREU_RS01030

72. ammonia transport via diffusion (NH3t)
   Ammonia [default] <=> Ammonia [cytosol]
   Genes: LREU_RS07420

73. phospho N acetylmuramoyl pentapeptide transferase meso 2 6 diaminopimelate (PAPPT5)
   Undecaprenyl phosphate [cytosol] + UDP N acetylmuramoyl L alanyl D glutamyl meso 2 6 diaminopimeloyl D alanyl D lactate [default] => Undecaprenyl diphospho N acetylmuramoyl L alanyl D glutamyl meso 2 6 diaminopimeloyl D alanyl D lactate [default] + UMP [cytosol]
   Genes: LREU_RS03195

74. UDP N acetylglucosamine N acetylmuramyl pentapeptide pyrophosphoryl undecaprenol N acetylglucosamine transferase (UAGPT5)
   UDP-N-acetyl-D-glucosamine [cytosol] + Undecaprenyl diphospho N acetylmuramoyl L alanyl D glutamyl meso 2 6 diaminopimeloyl D alanyl D lactate [default] => H+ [cytosol] + Undecaprenyl diphospho N acetylmuramoyl N acetylglucosamine L alanyl D glutamyl meso 2 6 diaminopimeloyl D alanyl D lactate [default] + UDP [cytosol]
   Genes: LREU_RS03205

75. peptidoglycan glycosyltransferase (PGGT4)
   Undecaprenyl diphospho N acetylmuramoyl N acetylglucosamine L alanyl D glutamyl meso 2 6 diaminopimeloyl D alanyl D lactate [default] => peptidoglycan with D lac as C terminal residue to form pentadepsipeptide [default] + Undecaprenyl diphosphate [cytosol]
   Genes: (LREU_RS04840 and LREU_RS06640 and LREU_RS03190) or (LREU_RS04840 and LREU_RS06640 and LREU_RS06350)

76. Phenylethylalcohol transport (PEAt)
   Phenylethyl alcohol [cytosol] <=> Phenylethyl alcohol [extracellular space]

77. L phenylalanine reversible transport via proton symport (PHEt2r)
   H+ [extracellular space] + L-Phenylalanine [extracellular space] <=> H+ [cytosol] + L-Phenylalanine [cytosol]

78. Phosphate transport via ABC system (PIabc), EC 3.6.3.27
   ATP [cytosol] + H2O [cytosol] + Phosphate [extracellular space] => ADP [cytosol] + H+ [cytosol] + 2 Phosphate [cytosol]
   Genes: (LREU_RS08220 and LREU_RS08210 and LLMG_RS09490_missing and LREU_RS08205 and LREU_RS08215 and LLMG_RS09515_missing) or (lp_0733_missing and LREU_RS08220 and LREU_RS08215 and LREU_RS08210 and LREU_RS08205 and lp_0750_missing and LREU_RS08200)

79. Diphosphate transport in via ABC system (PPIabc)
   ATP [cytosol] + H2O [cytosol] + Diphosphate [extracellular space] => ADP [cytosol] + H+ [cytosol] + Phosphate [cytosol] + Diphosphate [cytosol]
   Genes: LREU_RS08220 and LREU_RS08210 and LLMG_RS09490_missing and LREU_RS08205 and LREU_RS08215 and LLMG_RS09515_missing

80. 1 3 propanediol dehydrogenase (PPN13D)
   Propane 1 3 diol [default] + NAD+ [cytosol] <=> 3_Hydroxypropanal [default] + H+ [cytosol] + NADH [cytosol]
   Genes: LREU_RS00160

81. aldehyde dehydrogenase (PDUP2)
   3_Hydroxypropanal [default] + CoA [cytosol] + NAD+ [cytosol] => 3-Hydroxypropionyl-CoA [cytosol] + H+ [cytosol] + NADH [cytosol]
   Genes: LREU_RS01680 or LREU_RS09045

82. Putrescine transport via ABC system (PTRCabc), EC 3.6.3.31
   ATP [cytosol] + H2O [cytosol] + Putrescine [extracellular space] => ADP [cytosol] + H+ [cytosol] + Phosphate [cytosol] + Putrescine [cytosol]
   Genes: LREU_RS08590 and LREU_RS08600 and LREU_RS08595 and LREU_RS08585

83. L ribulokinase ribitol (RBLK2)
   ATP [cytosol] + D-ribitol [default] => ADP [cytosol] + H+ [cytosol] + D Ribitol 5 phosphate [default]
   Genes: LREU_RS02510

84. Riboflavin transport in via proton symport (RIBFLVt2)
   H+ [extracellular space] + Riboflavin [extracellular space] => H+ [cytosol] + Riboflavin [cytosol]

85. Ribose transport via ABC system (RIBabc), EC 3.6.3.17
   ATP [cytosol] + H2O [cytosol] + D-Ribose [extracellular space] => ADP [cytosol] + H+ [cytosol] + Phosphate [cytosol] + D-Ribose [cytosol]
   Genes: LREU_RS09470

86. L iditol 2 dehydrogenase (SBTD)
   L_Iditol [default] + NAD+ [cytosol] <=> H+ [cytosol] + NADH [cytosol] + L_Sorbose [default]
   Genes: LREU_RS09680

87. L sorbitol dehydrogenase L sorbose producing (SBTD_L_1)
   NAD+ [cytosol] + L_Sorbitol [default] => H+ [cytosol] + NADH [cytosol] + L_Sorbose [default]
   Genes: LREU_RS09680

88. Sucrose phosphorylase (SCRP)
   Phosphate [cytosol] + Sucrose [default] => D-Fructose [cytosol] + D-Glucose 1-phosphate [cytosol]
   Genes: LREU_RS08100

89. Fructose efflux via ABC system (FRUabc)
   ATP [cytosol] + D-Fructose [cytosol] + H2O [cytosol] => ADP [cytosol] + D-Fructose [extracellular space] + H+ [cytosol] + Phosphate [cytosol]
   Genes: LREU_RS02200

90. D-fructose transport via PEP:Pyr PTS (FRUpts)
   D-Fructose [extracellular space] + Phosphoenolpyruvate [cytosol] => D-Fructose 1-phosphate [cytosol] + Pyruvate [cytosol]
   Genes: ((LREU_RS06995 and LLMG_RS07900_missing and LREU_RS02400) or (LREU_RS06995 and (LLMG_RS03765_missing or LLMG_RS03760_missing or LLMG_RS03755_missing) and LREU_RS02400)) or (lp_2097_missing and LREU_RS06995 and LREU_RS02400)

91. Sulfate transport in via proton symport (SO4t2)
   H+ [extracellular space] + Sulfate [extracellular space] => H+ [cytosol] + Sulfate [cytosol]
   Genes: LLMG_RS00350_missing

92. Spermidine transport via ABC system (SPMDabc), EC 3.6.3.31
   ATP [cytosol] + H2O [cytosol] + Spermidine [extracellular space] => ADP [cytosol] + H+ [cytosol] + Phosphate [cytosol] + Spermidine [cytosol]
   Genes: LREU_RS08590 and LREU_RS08600 and LREU_RS08595 and LREU_RS08585

93. Sucrose transport via PEP:Pyr PTS (SUCpts)
   Phosphoenolpyruvate [cytosol] + Sucrose [extracellular space] => Pyruvate [cytosol] + Sucrose 6-phosphate [cytosol]
   Genes: ((LREU_RS06995 and LREU_RS02400) or (LREU_RS06995 and LLMG_RS07195_missing and LREU_RS02400)) or (((lp_0185_missing or lp_3219_missing) and LREU_RS06995 and LREU_RS02400) or ((lp_3520_missing and lp_3522_missing) and LREU_RS06995 and LREU_RS02400))

94. Sulfate transporter via ABC (SULABC)
   ATP [cytosol] + H2O [cytosol] + Sulfate [extracellular space] => ADP [cytosol] + H+ [cytosol] + Phosphate [cytosol] + Sulfate [cytosol]
   Genes: LREU_RS06605

95. thymidine transport in via proton symport (THMDt2)
   H+ [extracellular space] + Thymidine [default] => H+ [cytosol] + Thymidine [cytosol]
   Genes: LREU_RS00515

96. Thiamine transport via ABC system (THMabc)
   ATP [cytosol] + H2O [cytosol] + Thiamin [extracellular space] => ADP [cytosol] + H+ [cytosol] + Phosphate [cytosol] + Thiamin [cytosol]

97. Trehalose transport via PEP:Pyr PTS (TREpts), EC 2.7.1.69
   Phosphoenolpyruvate [cytosol] + Trehalose [extracellular space] => Pyruvate [cytosol] + Alpha,alpha'-Trehalose 6-phosphate [cytosol]
   Genes: (LREU_RS06995 and LLMG_RS02305_missing and LREU_RS02400) or ((lp_0264_missing and lp_0265_missing) and LREU_RS06995 and LREU_RS02400)

98. L tryptophan reversible transport via proton symport (TRPt2r)
   H+ [extracellular space] + L-Tryptophan [extracellular space] <=> H+ [cytosol] + L-Tryptophan [cytosol]

99. L-tyrosine transport in/out via proton symport (TYRt2r)
   H+ [extracellular space] + L-Tyrosine [extracellular space] <=> H+ [cytosol] + L-Tyrosine [cytosol]
   Genes: LREU_RS00855 or LREU_RS09525

100. Uracil transport in via proton symport (URAt2)
   H+ [extracellular space] + Uracil [extracellular space] => H+ [cytosol] + Uracil [cytosol]
   Genes: LREU_RS02415

101. L valine reversible transport via proton symport (VALt2r)
   H+ [extracellular space] + L-Valine [extracellular space] <=> H+ [cytosol] + L-Valine [cytosol]
   Genes: LREU_RS09415 or LREU_RS00610 or LREU_RS00605

102. Xanthine transport in via proton symport (XANt2)
   H+ [extracellular space] + Xanthine [extracellular space] => H+ [cytosol] + Xanthine [cytosol]
   Genes: LREU_RS09520

103. Zinc transport via ABC system (ZNabc), EC 3.6.3.5
   ATP [cytosol] + H2O [cytosol] + Zinc [extracellular space] => ADP [cytosol] + H+ [cytosol] + Phosphate [cytosol] + Zinc [cytosol]
   Genes: LREU_RS01115 and LLMG_RS12025_missing and LLMG_RS12035_missing

104. Arginineornithine antiporter (ARGORNt3)
   L-Arginine [extracellular space] + L Ornithine [cytosol] <=> L-Arginine [cytosol] + L Ornithine [extracellular space]
   Genes: (LLMG_RS11565_missing or LREU_RS07275) or (LREU_RS02350 or LREU_RS08115 or LREU_RS02345 or LREU_RS09555 or LREU_RS07275)

105. ornithine transport in via proton symport (ORNt2)
   H+ [extracellular space] + L Ornithine [extracellular space] => H+ [cytosol] + L Ornithine [cytosol]
   Genes: LREU_RS02350

106. Copper transport via ABC system (Cuabc), EC 3.6.3.4
   ATP [cytosol] + Cu2+ [extracellular space] + H2O [cytosol] => ADP [cytosol] + Cu2+ [cytosol] + H+ [cytosol] + Phosphate [cytosol]
   Genes: LREU_RS02240 and LREU_RS02235

107. Copper export via ATPase (Cut1), EC 3.6.3.-, 3.6.3.4
   ATP [cytosol] + Cu2+ [cytosol] + H2O [cytosol] => ADP [cytosol] + Cu2+ [extracellular space] + H+ [cytosol] + Phosphate [cytosol]
   Genes: LREU_RS02245

108. L-proline transport via ABC system (PROabc)
   ATP [cytosol] + H2O [cytosol] + L-Proline [extracellular space] => ADP [cytosol] + H+ [cytosol] + Phosphate [cytosol] + L-Proline [cytosol]
   Genes: LLMG_RS05325_missing and LLMG_RS05330_missing

109. L proline transport out via proton antiport (PROt3)
   H+ [extracellular space] + L-Proline [cytosol] => H+ [cytosol] + L-Proline [extracellular space]

110. L threonine reversible transport via proton symport (THRt2r)
   H+ [extracellular space] + L-Threonine [extracellular space] <=> H+ [cytosol] + L-Threonine [cytosol]

111. L-threonine transport out via proton antiport (THRt3)
   H+ [extracellular space] + L-Threonine [cytosol] => H+ [cytosol] + L-Threonine [extracellular space]
   Genes: LREU_RS07905 or LREU_RS08025 or LREU_RS07900

Genes: lp_2647_missing, lp_2648_missing, lp_2649_missing, lp_2650_missing, LREU_RS06995, LREU_RS02400, lp_2531_missing, lp_2969_missing, LLMG_RS01620_missing, LLMG_RS01625_missing, LLMG_RS01635_missing, LLMG_RS01630_missing, LREU_RS02495, LREU_RS03320, LREU_RS02505, LLMG_RS11565_missing, LREU_RS07275, LREU_RS02350, LREU_RS08115, LREU_RS02345, LREU_RS09555, LREU_RS02420, LLMG_RS09750_missing, LREU_RS02445, LLMG_RS09730_missing, LREU_RS02450, LREU_RS02440, LLMG_RS09755_missing, LLMG_RS09765_missing, lp_2363_missing, LREU_RS02435, lp_2368_missing, lp_2369_missing, LREU_RS02455, LREU_RS02430, LAR_RS02470_missing, lp_0367_missing, lp_0368_missing, LREU_RS00955, LREU_RS00950, lp_1609_missing, lp_1610_missing, LREU_RS00960, LREU_RS00945, LREU_RS09510, LREU_RS01550, LREU_RS01555, LREU_RS01545, LREU_RS02240, LREU_RS02235, LREU_RS02245, LREU_RS06810, LLMG_RS01930_missing, LREU_RS01290, LREU_RS01285, lp_2017_missing, LREU_RS01275, lp_1406_missing, LREU_RS09130, LREU_RS02115, LREU_RS04685, LLMG_RS01795_missing, LLMG_RS01785_missing, LLMG_RS01790_missing, LLMG_RS01800_missing, LREU_RS02200, LLMG_RS07900_missing, LLMG_RS03765_missing, LLMG_RS03760_missing, LLMG_RS03755_missing, lp_2097_missing, lp_3599_missing, lp_3600_missing, lp_3601_missing, LREU_RS08725, lp_3547_missing, lp_3548_missing, LREU_RS05705, LREU_RS09210, LREU_RS04250, LREU_RS03360, lp_3520_missing, lp_3522_missing, LREU_RS00165, LREU_RS02175, LREU_RS00500, LREU_RS00505, LREU_RS02695, LREU_RS02690, LREU_RS02685, LREU_RS03900, LREU_RS03905, LREU_RS07940, LREU_RS07945, LREU_RS07950, LREU_RS07955, lp_2498_missing, LREU_RS00415, lp_2844_missing, LREU_RS00410, lp_1311_missing, lp_1299_missing, LLMG_RS09920_missing, LLMG_RS09915_missing, LREU_RS09225, LLMG_RS05325_missing, LLMG_RS05330_missing, LLMG_RS02750_missing, lp_1372_missing, LREU_RS07295, lp_2989_missing, LREU_RS01975, LREU_RS08675, LREU_RS08680, LREU_RS00605, lp_0399_missing, lp_2213_missing, LREU_RS09415, LREU_RS08775, LREU_RS00610, LREU_RS08170, LREU_RS08165, LREU_RS08000, LLMG_RS03815_missing, LLMG_RS03810_missing, LLMG_RS03820_missing, LREU_RS09945, lp_1119_missing, lp_0594_missing, lp_0576_missing, lp_0577_missing, lp_0586_missing, lp_0587_missing, lp_0575_missing, LREU_RS00985, LREU_RS00980, LREU_RS00990, LLMG_RS01740_missing, LLMG_RS01730_missing, LLMG_RS01750_missing, LREU_RS09660, LREU_RS09665, LLMG_RS00140_missing, LLMG_RS00150_missing, lp_0230_missing, lp_0232_missing, LREU_RS01120, LREU_RS01110, LREU_RS01115, LREU_RS08155, LREU_RS09685, lp_1479_missing, lp_1496_missing, LREU_RS02625, LREU_RS02620, LREU_RS03275, LREU_RS03270, LREU_RS04705, LREU_RS08695, LREU_RS01030, LREU_RS07420, LREU_RS03195, LREU_RS01680, LREU_RS09045, LREU_RS04840, LREU_RS06640, LREU_RS03190, LREU_RS06350, LREU_RS08220, LREU_RS08210, LLMG_RS09490_missing, LREU_RS08205, LREU_RS08215, LLMG_RS09515_missing, lp_0733_missing, lp_0750_missing, LREU_RS08200, LREU_RS00160, LREU_RS08590, LREU_RS08600, LREU_RS08595, LREU_RS08585, LREU_RS02510, LREU_RS09470, LREU_RS09680, LREU_RS08100, LREU_RS07905, LREU_RS08025, LREU_RS07900, LLMG_RS00350_missing, LLMG_RS07195_missing, lp_0185_missing, lp_3219_missing, LREU_RS06605, LREU_RS00515, LLMG_RS02305_missing, lp_0264_missing, lp_0265_missing, LREU_RS00855, LREU_RS09525, LREU_RS03205, LREU_RS02415, LREU_RS09520, LLMG_RS12025_missing, LLMG_RS12035_missing